Organism: Escherichia coli (strain K12 / MC4100 / BW2952)
Category: Metabolite Pathway / Metabolic
Propagated by homology from SMP0631241

Description:
Phospholipids are membrane components in E. coli. The major phospholipids of E. coli are phosphatidylethanolamine, phosphatidylglycerol, and cardiolipin. All phospholipids contain sn-glycerol-3-phosphate esterified with fatty acids at the sn-1 and sn-2 positions. The reaction starts from a glycerone phosphate (dihydroxyacetone phosphate) produced in glycolysis. The glycerone phosphate is transformed into an sn-glycerol 3-phosphate (glycerol 3 phosphate) by NADPH-driven glycerol-3-phosphate dehydrogenase. sn-Glycerol 3-phosphate is transformed to a 1-acyl-sn-glycerol 3-phosphate (lysophosphatidic acid). This can be achieved by an sn-glycerol-3-phosphate acyltransferase that interacts either with a long-chain acyl-CoA or with an acyl-[acp]. The 1-acyl-sn-glycerol 3-phosphate is transformed into a 1,2-diacyl-sn-glycerol 3-phosphate (phosphatidic acid) through a 1-acylglycerol-3-phosphate O-acyltransferase. This compound is then converted into a CPD-diacylglycerol through a CTP phosphatidate cytididyltransferase. CPD-diacylglycerol can be transformed either into an L-1-phosphatidylserine or an L-1-phosphatidylglycerol-phosphate through a phosphatidylserine synthase or a phosphatidylglycerophosphate synthase, respectively. The L-1-phosphatidylserine transforms into L-1-phosphatidylethanolamine through a phosphatidylserine decarboxylase. On the other hand, L-1-phosphatidylglycerol-phosphate gets transformed into an L-1-phosphatidyl-glycerol through a phosphatidylglycerophosphatase. These 2 products combine to produce a cardiolipin and an ethanolamine. The L-1 phosphatidyl-glycerol can also interact with cardiolipin synthase resulting in a glycerol and a cardiolipin.

Pathway: Cardiolipin Biosynthesis CL(12:0/12:0(3-OH)/12:0/12:0(3-OH)) (SMP0669922)